Path2Models BMID000000142494: Polyketide sugar unit biosynthesis
Organism: Neisseria meningitidis serogroup B (strain M01-240355)
4 reactions and 7 genes.
The model assigns no subsystems; reactions are grouped by the KEGG pathway of their KEGG reaction, so a group may be only a fragment of its pathway. Arrows are two-way because the pipeline did not curate directions.

1. dTDP-6-deoxy-L-talose:NADP+ 4-oxidoreductase (MNXR19172_i), EC 1.1.1.133, 1.1.1.134
   H(+) + dTDP-4-dehydro-6-deoxy-L-mannose(2-) + NADPH ⇌ NADP(+) + dTDP-6-deoxy-beta-L-mannose  (intracellular)
   Genes: NMBM01240355_0758

2. dTDP-4-dehydro-6-deoxy-D-glucose 3,5-epimerase (MNXR20325_i), EC 5.1.3.13
   dTDP-4-dehydro-6-deoxy-L-mannose(2-) ⇌ dTDP-4-dehydro-6-deoxy-alpha-D-glucose  (intracellular)
   Genes: NMBM01240355_0064 or NMBM01240355_0083

3. dTDPglucose 4,6-hydro-lyase (MNXR5009_i), EC 4.2.1.46
   H2O + dTDP-4-dehydro-6-deoxy-alpha-D-glucose ⇌ dTDP-alpha-D-glucose  (intracellular)
   Genes: NMBM01240355_0066 or NMBM01240355_0081

4. dTTP:alpha-D-glucose-1-phosphate thymidylyltransferase (MNXR31449_i), EC 2.7.7.24, 2.7.7.33
   H(+) + diphosphate(3-) + dTDP-alpha-D-glucose ⇌ H(+) + dTTP(3-) + alpha-D-glucose 1-phosphate(2-)  (intracellular)
   Genes: NMBM01240355_0065 or NMBM01240355_0082

Genes: NMBM01240355_0758, NMBM01240355_0064, NMBM01240355_0083, NMBM01240355_0066, NMBM01240355_0081, NMBM01240355_0065, NMBM01240355_0082